Sulfur relay system - Yersinia pseudotuberculosis IP 32953 (serotype I)
KEGG pathway yps04122
Organism: Yersinia pseudotuberculosis IP 32953 (serotype I) (Prokaryotes > Bacteria > Enterobacteria > Yersinia)
The steps and any description are KEGG's general ones. This genome's genes are matched to them by orthology.
Class: Genetic Information Processing > Folding, sorting and degradation

Interactions and regulation (reference wiring, genes placed by orthology):
* iscS/YPTB2067 [iscS] activates YPTB1235 [TST].
* iscS/YPTB2067 [iscS] activates YPTB0214 [tusA].
* YPTB0214 [tusA] activates YPTB3708 [tusD].
* YPTB3708 [tusD] activates YPTB3707 [tusC] and YPTB1465 [tusE].
* YPTB1465 [tusE] activates trmU by binding.
* moaD/YPTB0559 [moaD] binds moeB/YPTB0561 [moeZR].
* moaD/YPTB0559 [moaD] activates moaE.
* iscS/YPTB2067 [iscS] activates moeB/YPTB0561 [moeZR].
* YPTB3706 [tusB] activates YPTB3707 [tusC].

Genes:
* YPTB2067: putative aminotransferase [K04487; EC 2.8.1.7]
* iscS (YPTB2859): putative aminotransferase [K04487; EC 2.8.1.7]
* YPTB1235: putative sulfurtransferase [K01011; EC 2.8.1.1, 2.8.1.2]
* YPTB0214: conserved hypothetical protein [K04085; EC 2.8.1.-]
* YPTB3706: conserved hypothetical protein [K07237]
* YPTB3707: conserved hypothetical protein [K07236]
* YPTB3708: conserved hypothetical protein [K07235; EC 2.8.1.-]
* [EC:2.8.1.-]
* YPTB1465: putative sulfite reductase subunit protein [K11179; EC 2.8.1.-]
* trmU (YPTB2430): tRNA (5-methylaminomethyl-2-thiouridylate)-methyltransferase [K00566; EC 2.8.1.13]
* moaE (YPTB1193): molybdopterin [mpt] converting factor, subunit 2 [K03635; EC 2.8.1.12]
* moaA (YPTB1190): molybdenum cofactor biosynthesis protein [K03639; EC 4.1.99.22]
* YPTB0559: hypothetical protein [K03636]
* moaD (YPTB1192): molybdopterin [mpt] converting factor, subunit 1 [K03636]
* moeB (YPTB1510): molybdopterin biosynthesis protein [K21029; EC 2.7.7.80]
* YPTB0561: putative protein involved in molybdopterin biosynthesis [K21147; EC 2.7.7.80, 2.7.7.-, 2.8.1.11, 2.8.1.-]
* moaC (YPTB1191): molybdenum cofactor biosynthesis protein [K03637; EC 4.6.1.17]
